AGORA 1.03 Clostridium difficile R20291: Purine synthesis
Organism: Clostridium difficile R20291
12 reactions and 11 genes.

reaction | equation | compartment | EC | gene rule | PMID
ADSL1r: adenylsuccinate lyase | N6-(1,2-Dicarboxyethyl)-AMP <-> AMP + Fumarate | cytosol | 4.3.2.2 | 645463.20.peg.1259 | -
ADSL2r: adenylosuccinate lyase | (S)-2-[5-Amino-1-(5-phospho-D-ribosyl)imidazole-4-carboxamido]succinate <-> 5-Amino-1-(5-Phospho-D-ribosyl)imidazole-4-carboxamide + Fumarate | cytosol | 4.3.2.2 | 645463.20.peg.1259 | -
AICART: Phosphoribosylaminoimidazolecarboxamide Formyltransferase | 10-Formyltetrahydrofolate + 5-Amino-1-(5-Phospho-D-ribosyl)imidazole-4-carboxamide <-> 5-Formamido-1-(5-phospho-D-ribosyl)imidazole-4-carboxamide + 5,6,7,8-Tetrahydrofolate | cytosol | 2.1.2.3 | 645463.20.peg.239 or 645463.20.peg.837 | -
IMPC: IMP Cyclohydrolase | H2O + IMP <-> 5-Formamido-1-(5-phospho-D-ribosyl)imidazole-4-carboxamide | cytosol | 2.1.2.3, 3.5.4.10 | 645463.20.peg.239 | -
GLUPRT: Glutamine Phosphoribosyldiphosphate Amidotransferase | L-glutamine + H2O + 5-Phospho-alpha-D-ribose 1-diphosphate -> L-glutamate(1-) + Diphosphate + 5-Phospho-beta-D-ribosylamine | cytosol | 2.4.2.14 | 645463.20.peg.236 | -
PRAGS: phosphoribosylglycinamide synthetase | ATP + Glycine + 5-Phospho-beta-D-ribosylamine -> ADP + N1-(5-Phospho-D-ribosyl)glycinamide + H+ + phosphate | cytosol | - | 645463.20.peg.240 | -
GARFTi: phosphoribosylglycinamide formyltransferase, irreversible | 10-Formyltetrahydrofolate + N1-(5-Phospho-D-ribosyl)glycinamide -> N2-Formyl-N1-(5-phospho-D-ribosyl)glycinamide + H+ + 5,6,7,8-Tetrahydrofolate | cytosol | - | 645463.20.peg.238 | -
PRFGS: Phosphoribosylformylglycinamidine Synthase | ATP + N2-Formyl-N1-(5-phospho-D-ribosyl)glycinamide + L-glutamine + H2O -> ADP + 2-(Formamido)-N1-(5-phospho-D-ribosyl)acetamidine + L-glutamate(1-) + H+ + phosphate | cytosol | 6.3.5.3 | 645463.20.peg.241 | -
PRAIS: phosphoribosylaminoimidazole synthase | ATP + 2-(Formamido)-N1-(5-phospho-D-ribosyl)acetamidine -> ADP + 5-amino-1-(5-phospho-D-ribosyl)imidazole + 2 H+ + phosphate | cytosol | 6.3.3.1 | 645463.20.peg.237 | -
AIRC4: Phosphoribosylaminoimidazole carboxylase | 5-amino-1-(5-phospho-D-ribosyl)imidazole + ATP + Bicarbonate -> 5-amino-1-(5-phospho-D-ribosyl)imidazole-4-carboxylate + ADP + H+ + phosphate | cytosol | - | 645463.20.peg.234 | -
PRASCSi: phosphoribosylaminoimidazolesuccinocarboxamide synthase | 5-amino-1-(5-phospho-D-ribosyl)imidazole-4-carboxylate + L-aspartate(1-) + ATP -> (S)-2-[5-Amino-1-(5-phospho-D-ribosyl)imidazole-4-carboxamido]succinate + ADP + H+ + phosphate | cytosol | 6.3.2.6 | 645463.20.peg.235 or 645463.20.peg.468 | -
GART: GAR transformylase-T | ATP + Formate + N1-(5-Phospho-D-ribosyl)glycinamide -> ADP + N2-Formyl-N1-(5-phospho-D-ribosyl)glycinamide + H+ + phosphate | cytosol | 2.1.2, 2.1.2.- | - | -